Porphyrin and chlorophyll metabolism in Wolbachia pipientis wMel
Subsystem of Path2Models BMID000000141406, a genome-scale metabolic model of Wolbachia pipientis wMel. It holds 24 reactions and 25 genes.
The model assigns no subsystems; reactions are grouped by the KEGG pathway of their KEGG reaction, so a group may be only a fragment of its pathway. Arrows are two-way because the pipeline did not curate directions.

1. succinyl-CoA:glycine C-succinyltransferase (decarboxylating), EC 2.3.1.37
   H(+) + glycine + succinyl-CoA(5-) <=> CoA + CO(2) + 5-aminolevulinate  (intracellular)
   Genes: WD1279

2. 5-aminolevulinate hydro-lyase (adding 5-aminolevulinate and cyclizing; porphobilinogen-forming), EC 4.2.1.24
   H(+) + 2 H2O + porphobilinogen(1-) <=> 2 5-aminolevulinate  (intracellular)
   Genes: WD0158 or MetaCyc_FBGN0036271_MONOMER

3. (S)-4-Amino-5-oxopentanoate 4,5-aminomutase, EC 5.4.3.8
   5-aminolevulinate <=> (S)-4-amino-5-oxopentanoic acid zwitterion  (intracellular)

4. L-glutamate-semialdehyde: NADP+ oxidoreductase(L-glutamyl-tRNA(Glu)-forming), EC 1.2.1.70
   H(+) + NADPH + L-glutamyl-tRNA(Glu) <=> (S)-4-amino-5-oxopentanoic acid zwitterion + NADP(+) + tRNA(Glu)  (intracellular)

5. magnesium-protoporphyrin-IX 13-monomethyl ester,NADPH:oxygen oxidoreductase (hydroxylating), EC 1.14.13.81
   2 H2O + NADP(+) + 131-oxo-magnesium-protoporphyrin IX 13-monomethyl ester <=> H(+) + dioxygen + NADPH + 131-hydroxy-magnesium-protoporphyrin IX 13-monomethyl ester  (intracellular)

6. magnesium-protoporphyrin-IX 13-monomethyl ester,NADPH:oxygen oxidoreductase (hydroxylating), EC 1.14.13.81
   H2O + NADP(+) + 131-hydroxy-magnesium-protoporphyrin IX 13-monomethyl ester <=> H(+) + dioxygen + NADPH + magnesium-protoporphyrin IX 13-monomethyl ester  (intracellular)

7. S-adenosyl-L-methionine:magnesium-protoporphyrin-IX O-methyltransferase, EC 2.1.1.11
   S-adenosyl-L-homocysteine + magnesium-protoporphyrin IX 13-monomethyl ester <=> S-adenosyl-L-methionine + Mg-protoporphyrin  (intracellular)

8. coproporphyrinogen-III:S-adenosyl-L-methionine oxidoreductase(decarboxylating), EC 1.3.99.22
   2 CO(2) + 2 5'-deoxyadenosine + protoporphyrinogen(2-) + 2 L-methionine zwitterion <=> 2 S-adenosyl-L-methionine + coproporphyrinogen III(4-)  (intracellular)
   Genes: WD1214

9. Coproporphyrinogen:oxygen oxidoreductase(decarboxylating), EC 1.3.3.3
   2 H(+) + dioxygen + coproporphyrinogen III(4-) <=> 2 CO(2) + 2 H2O + protoporphyrinogen(2-)  (intracellular)
   Genes: WD1214 or MetaCyc_FBGN0021944_MONOMER

10. Uroporphyrinogen-III carboxy-lyase, EC 4.1.1.37
   4 H(+) + uroporphyrinogen III(8-) <=> 4 CO(2) + coproporphyrinogen III(4-)  (intracellular)
   Genes: WD1028 or MetaCyc_FBGN0015709_MONOMER or MetaCyc_FBGN0033428_MONOMER

11. Uroporphyrinogen I carboxy-lyase, EC 4.1.1.37
   4 H(+) + uroporphyrinogen I <=> 4 CO(2) + coproporphyrinogen I  (intracellular)
   Genes: WD1028

12. protoporphyrinogen-IX:oxygen oxidoreductase, EC 1.3.3.4
   3 hydrogen peroxide + Protoporphyrin <=> protoporphyrinogen(2-) + 3 dioxygen  (intracellular)
   Genes: MetaCyc_FBGN0020018_MONOMER or MetaCyc_FBGN0031817_MONOMER

13. Fe(II):oxygen oxidoreductase, EC 1.16.3.1
   4 H(+) + 4 Fe(2+) + dioxygen <=> 4 Fe(3+) + 2 H2O  (intracellular)
   Genes: MetaCyc_FBGN0039387_MONOMER or MetaCyc_FBGN0032116_MONOMER

14. magnesium-protoporphyrin-IX 13-monomethyl ester,NADPH:oxygen oxidoreductase (hydroxylating), EC 1.14.13.81
   2 H2O + NADP(+) + divinyl protochlorophyllide a <=> H(+) + dioxygen + NADPH + 131-oxo-magnesium-protoporphyrin IX 13-monomethyl ester  (intracellular)

15. Magnesium-protoporphyrin IX chelatase, EC 6.6.1.1
   H2O + ATP + Mg(2+) + Protoporphyrin <=> 3 H(+) + ADP + phosphate + Mg-protoporphyrin  (intracellular)

16. Bilirubin:NADP+ oxidoreductase, EC 1.3.1.24
   H(+) + biliverdin(2-) + NADPH <=> NADP(+) + bilirubin(2-)  (intracellular)
   Genes: MetaCyc_FBGN0037749_MONOMER

17. chlorophyllide-a:NADP+ oxidoreductase, EC 1.3.1.33, 1.3.1.75
   H(+) + NADPH + divinyl protochlorophyllide a <=> NADP(+) + monovinyl protochlorophyllide a  (intracellular)

18. Chlorophyllide-a:NADP+ 7,8-oxidoreductase, EC 1.3.1.33
   H(+) + NADPH + monovinyl protochlorophyllide a <=> NADP(+) + chlorophyllide a  (intracellular)

19. L-glutamate:tRNA(Glu) ligase (AMP-forming), EC 6.1.1.17, 6.1.1.24
   ATP + L-glutamate + tRNA(Glu) <=> diphosphate(3-) + AMP + L-glutamyl-tRNA(Glu)  (intracellular)
   Genes: WD0435 or WD0778 or MetaCyc_FBGN0005674_MONOMER or MetaCyc_FBGN0036629_MONOMER or MetaCyc_FBGN0027079_MONOMER

20. protoheme IX farnesyltransferase, EC 2.5.1.-
   H2O + heme b + Farnesyl diphosphate <=> diphosphate(3-) + ferroheme o  (intracellular)
   Genes: WD0302 or MetaCyc_FBGN0032222_MONOMER

21. R07412
   ferroheme o <=> heme a  (intracellular)
   Genes: WD0432

22. protoheme ferro-lyase (protoporphyrin-forming), EC 4.99.1.1
   2 H(+) + heme b <=> Fe(2+) + Protoporphyrin  (intracellular)
   Genes: WD1186 or MetaCyc_FBGN0024891_MONOMER

23. Hydroxymethylbilane hydro-lyase(cyclizing), EC 4.2.1.75
   H2O + uroporphyrinogen III(8-) <=> preuroporphyrinogen(8-)  (intracellular)
   Genes: WD1000

24. porphobilinogen:(4-[2-carboxyethyl]-3-[carboxymethyl]pyrrol-2-yl)methyltransferase (hydrolysing), EC 2.5.1.61, 4.2.1.24, 4.3.1.8
   H2O + 4 porphobilinogen(1-) <=> 4 NH4(+) + preuroporphyrinogen(8-)  (intracellular)
   Genes: WD0542